Threonine and Lysine Metabolism in an organism or community that the file does not name
Subsystem of iBT721_v2 (areias03/tmCOM), a genome-scale metabolic model of an organism or community that the file does not name. It holds 13 reactions.
The model file names no subsystems; reactions are grouped by the subsystem or pathway that their identifiers have in BiGG, VMH, KEGG or MetaCyc, so a group may be only a fragment of its pathway.

1. Aspartate kinase, EC 2.7.2.4
   ATP + L Aspartate ⇌ 4 Phospho L aspartate + ADP  (cytosol)

2. Aspartate-semialdehyde dehydrogenase, EC 1.2.1.11
   NADP+ + L Aspartate 4 semialdehyde + Phosphate ⇌ 4 Phospho L aspartate + H + Nicotinamide adenine dinucleotide phosphate reduced  (cytosol)

3. Succinyl-diaminopimelate desuccinylase, EC 3.5.1.18
   H2O + N Succinyl LL 2 6 diaminoheptanedioate → LL 2 6 Diaminoheptanedioate + Succinate  (cytosol)

4. Diaminopimelate epimerase, EC 5.1.1.7
   LL 2 6 Diaminoheptanedioate ⇌ meso 2 6 Diaminoheptanedioate  (cytosol)

5. Diaminopimelate decarboxylase, EC 4.1.1.20
   H + meso 2 6 Diaminoheptanedioate → L Lysine + CO2  (cytosol)

6. Homoserine kinase, EC 2.7.1.39
   ATP + L Homoserine → H + O Phospho L homoserine + ADP  (cytosol)

7. Threonine synthase, EC 4.2.3.1
   H2O + O Phospho L homoserine → Phosphate + L Threonine  (cytosol)

8. Threonine aldolase, EC 4.1.2.48, 4.1.2.5
   L Threonine ⇌ Acetaldehyde + Glycine  (cytosol)

9. Succinyldiaminopimelate transaminase, EC 2.6.1.17
   2 Oxoglutarate + N Succinyl LL 2 6 diaminoheptanedioate ⇌ L Glutamate + N Succinyl 2 L amino 6 oxoheptanedioate  (cytosol)

10. Homoserine dehydrogenase (NADPH), EC 1.1.1.3
   NADP+ + L Homoserine ⇌ L Aspartate 4 semialdehyde + H + Nicotinamide adenine dinucleotide phosphate reduced  (cytosol)

11. Dihydrodipicolinate synthase
   L Aspartate 4 semialdehyde + Pyruvate → H + 2 3 Dihydrodipicolinate + 2 H2O  (cytosol)

12. Dihydrodipicolinate reductase (NADPH), EC 1.3.1.26
   H + Nicotinamide adenine dinucleotide phosphate reduced + 2 3 Dihydrodipicolinate → NADP+ + 2 3 4 5 Tetrahydrodipicolinate  (cytosol)

13. Tetrahydrodipicolinate succinylase, EC 2.3.1.117
   2 3 4 5 Tetrahydrodipicolinate + H2O + Succinyl CoA → N Succinyl 2 L amino 6 oxoheptanedioate + CoA  (cytosol)